The Consensus Genome-Scale Metabolic Model of Yeast (hongzhonglu/digital_cell_course): Transport [c, mm]
Organism: Saccharomyces cerevisiae S288C
14 reactions.

1. H2O transport, cytoplasm-mitochondrial membrane
   H2O [cytoplasm] ⇌ H2O [mitochondrial membrane]

2. carbon dioxide transport, cytoplasm-mitochondrial membrane
   carbon dioxide [cytoplasm] ⇌ carbon dioxide [mitochondrial membrane]

3. palmitoleoyl-CoA transport, cytoplasm-mitochondrial membrane
   palmitoleoyl-CoA(4-) [cytoplasm] ⇌ palmitoleoyl-CoA(4-) [mitochondrial membrane]

4. oleoyl-CoA transport, cytoplasm-mitochondrial membrane
   oleoyl-CoA [cytoplasm] ⇌ oleoyl-CoA [mitochondrial membrane]

5. diglyceride (1-16:0, 2-16:1) transport, mitochondrial membrane-cytoplasm
   diglyceride (1-16:0, 2-16:1) [mitochondrial membrane] ⇌ diglyceride (1-16:0, 2-16:1) [cytoplasm]

6. diglyceride (1-16:1, 2-16:1) transport, mitochondrial membrane-cytoplasm
   diglyceride (1-16:1, 2-16:1) [mitochondrial membrane] ⇌ diglyceride (1-16:1, 2-16:1) [cytoplasm]

7. diglyceride (1-18:0, 2-16:1) transport, mitochondrial membrane-cytoplasm
   diglyceride (1-18:0, 2-16:1) [mitochondrial membrane] ⇌ diglyceride (1-18:0, 2-16:1) [cytoplasm]

8. diglyceride (1-18:1, 2-16:1) transport, mitochondrial membrane-cytoplasm
   diglyceride (1-18:1, 2-16:1) [mitochondrial membrane] ⇌ diglyceride (1-18:1, 2-16:1) [cytoplasm]

9. diglyceride (1-16:0, 2-18:1) transport, mitochondrial membrane-cytoplasm
   diglyceride (1-16:0, 2-18:1) [mitochondrial membrane] ⇌ diglyceride (1-16:0, 2-18:1) [cytoplasm]

10. diglyceride (1-16:1, 2-18:1) transport, mitochondrial membrane-cytoplasm
   diglyceride (1-16:1, 2-18:1) [mitochondrial membrane] ⇌ diglyceride (1-16:1, 2-18:1) [cytoplasm]

11. palmitate transport, mitochondrial membrane-cytoplasm
   palmitate [mitochondrial membrane] ⇌ palmitate [cytoplasm]

12. stearate transport, mitochondrial membrane-cytoplasm
   stearate [mitochondrial membrane] ⇌ stearate [cytoplasm]

13. phosphatidylglycerol transport
   phosphatidylglycerol backbone [mitochondrial membrane] → phosphatidylglycerol backbone [cytoplasm]
   Note: pseudo-reaction part of the SLIMEr formalism (PR #112); units in mg/gDWh

14. cardiolipin transport
   cardiolipin backbone [mitochondrial membrane] → cardiolipin backbone [cytoplasm]
   Note: pseudo-reaction part of the SLIMEr formalism (PR #112); units in mg/gDWh